One subsystem of blankName (saracardoso/Metabolic_Models), a genome-scale metabolic model of Homo sapiens: 17 reactions and 33 genes.

reaction | equation | compartment | EC | gene rule | PMID
MAR03933 | formylglutathione + H+ + NADH ⇌ hydroxymethylglutathione + NAD+ | cytosol | 1.1.1.284 | ADH5 | 18288723
MAR03937 | formylglutathione + H2O → formate + GSH + H+ | cytosol | 3.1.2.12 | ESD | 18288723
MAR04116 | 2 GSH + H2O2 → GSSG + 2 H2O | cytosol | 1.11.1.9, 1.11.1.15 | GPX7 or PRDX1 or PRDX6 or PRDX5 or GPX8 or PRDX3 or GPX4 or PRDX2 or GPX2 or GPX6 or GPX3 or GPX5 or GPX1 | 12427732, 2229017, 25178, 28781, 4209402, 6882790, 7437054 Closed in the default model.
MAR03868 | GSSG + H+ + NADH → 2 GSH + NAD+ | cytosol | 1.8.1.7 | GSR | 10781871, 12821209, 237878, 31912, 4380255, 8981046, 9621574
MAR04175 | GSH + H2O → cys-gly + glutamate | cytosol | 2.3.2.2, 3.4.11.4 | GGT5 or GGT1 or GGTLC2 or GGT7 or GGT2P or GGT6 or GGTLC3 | 1968061, 3511062 Closed in the default model.
MAR04328 | cys-gly + H2O → cysteine + glycine | cytosol | 3.4.11.1, 3.4.11.2 | LAP3 or NPEPPS or ANPEP | 16189153, 9751082 Closed in the default model.
MAR04324 | ATP + cysteine + glutamate → ADP + gamma-glutamyl-cysteine + H+ + Pi | cytosol | 6.3.2.2 | GCLC and GCLM | 10218110, 10978506
MAR04326 | ATP + gamma-glutamyl-cysteine + glycine → ADP + GSH + H+ + Pi | cytosol | 6.3.2.3 | GSS | 10978506, 11080313, 2888673
MAR08769 | alanine [cytosol] + GSH [cytosol] → (5-L-glutamyl)-L-amino acid [extracellular] + cys-gly [extracellular] | several | 2.3.2.2 | GGT5 or GGT1 or GGTLC2 or GGT7 or GGT2P or GGTLC1 or GGT6 | -
MAR08770 | (5-L-glutamyl)-L-amino acid [extracellular] → 5-oxoproline [cytosol] + alanine [cytosol] | several | 2.3.2.4 | GGCT or GGACT | -
MAR03889 | 5-oxoproline + ATP + 2 H2O → ADP + glutamate + H+ + Pi | cytosol | 3.5.2.9 | OPLAH | 10078874, 9516961 Closed in the default model.
MAR04329 | cys-gly + H2O → cysteine + glycine | extracellular | 3.4.11.1, 3.4.11.2 | LAP3 or NPEPPS or ANPEP | 16189153, 9751082 Closed in the default model.
MAR04708 | gamma-glutamyl-cysteine → 5-oxoproline + cysteine | cytosol | 2.3.2.4 | GGCT or GGACT | 6137189
MAR04120 | 2 GSH + H2O2 → GSSG + 2 H2O | extracellular | 1.11.1.9, 1.11.1.15 | GPX7 or PRDX1 or PRDX6 or PRDX5 or GPX8 or PRDX3 or GPX4 or PRDX2 or GPX2 or GPX6 or GPX3 or GPX5 or GPX1 | 12427732, 2229017, 25178, 28781, 4209402, 6882790, 7437054
MAR04176 | GSH + H2O → cys-gly + glutamate | extracellular | 2.3.2.2, 3.4.11.4 | GGT5 or GGT1 or GGTLC2 or GGT7 or GGT2P or GGT6 or GGTLC3 | 1968061, 3511062 Closed in the default model.
MAR03869 | GSSG + H+ + NADH → 2 GSH + NAD+ | mitochondria | 1.8.1.7 | GSR | 10781871, 12821209, 237878, 31912, 4380255, 8981046, 9621574
MAR04121 | 2 GSH + H2O2 → GSSG + 2 H2O | mitochondria | 1.11.1.9, 1.11.1.15 | GPX7 or PRDX1 or PRDX6 or PRDX5 or GPX8 or PRDX3 or GPX4 or PRDX2 or GPX2 or GPX6 or GPX3 or GPX5 or GPX1 | 12427732, 2229017, 25178, 28781, 4209402, 6882790, 7437054 Closed in the default model.

Genes: GSR, OPLAH, ADH5, ESD, GPX7, PRDX1, PRDX6, PRDX5, GPX8, PRDX3, GPX4, PRDX2, GPX2, GPX6, GPX3, GPX5, GPX1, GGT5, GGT1, GGTLC2, GGT7, GGT2P, GGT6, GGTLC3, GCLC, GCLM, GSS, LAP3, NPEPPS, ANPEP, GGCT, GGACT, GGTLC1

Subsystem: Glutathione metabolism